AGORA2 Escherichia coli P0302293 2: Glyoxylate and dicarboxylate metabolism
Organism: Escherichia coli P0302293 2
17 reactions and 25 genes.

1. Formate Dehydrogenase, EC 1.2.1.2
   Formate + NAD+ -> CO2 + NADH  (cytosol)
   Genes: ECP03022932_RS16160 or (ECP03022932_RS16175 or ECP03022932_RS16170) or ECP03022932_RS16165 or ECP03022932_RS15735 or ECP03022932_RS03440 or ECP03022932_RS03450 or ECP03022932_RS03445 or ECP03022932_RS03430

2. Glycolaldehyde dehydrogenase, EC 1.2.1.21
   glycolaldehyde + H2O + NAD+ <-> glycolate + 2 H+ + NADH  (cytosol)
   Genes: ECP03022932_RS16435

3. Glycolate oxidase, EC 1.1.3.15
   glycolate + O2 -> glyoxylate + Hydrogen peroxide  (cytosol)
   Genes: unknown gene and ECP03022932_RS08625

4. glyoxalate carboligase, EC 4.1.1.47
   2 glyoxylate + H+ -> 2-Hydroxy-3-oxopropanoate + CO2  (cytosol)
   Genes: ECP03022932_RS21245

5. hydroxypyruvate isomerase, EC 5.3.1.22
   3-hydroxypyruvate <-> 2-Hydroxy-3-oxopropanoate  (cytosol)
   Genes: ECP03022932_RS21240 or ECP03022932_RS09845

6. tartronate semialdehyde reductase irreversible
   2-Hydroxy-3-oxopropanoate + H+ + NADH -> D-glycerate + NAD+  (cytosol)
   Genes: ECP03022932_RS21235 or ECP03022932_RS07405

7. tartronate semialdehyde reductase, NADP, EC 1.1.1.60
   2-Hydroxy-3-oxopropanoate + H+ + NADPH <-> D-glycerate + NADP+  (cytosol)
   Genes: ECP03022932_RS07405 or ECP03022932_RS21235

8. Glyoxylate synthase, reversible, EC 2.3.3.9
   CoA + H+ + L-malate <-> Acetyl-CoA + glyoxylate + H2O  (cytosol)
   Genes: 1116073.3.3274_45.peg or 1116073.3.4497_44.peg

9. Glycolate oxidase, EC 1.1.3.15
   glycolate + Ubiquinone-8 -> glyoxylate + Ubiquinol-8  (cytosol)
   Genes: ECP03022932_RS08630 and ECP03022932_RS08635 and ECP03022932_RS08625

10. Glycolate oxidase, EC 1.1.3.15
   glycolate + Menaquinone 8 -> glyoxylate + Menaquinol 8  (cytosol)
   Genes: ECP03022932_RS08635 and ECP03022932_RS08625 and ECP03022932_RS08630

11. Glycolate oxidase, EC 1.1.3.15
   2-Demethylmenaquinone 8 + glycolate -> 2-Demethylmenaquinol 8 + glyoxylate  (cytosol)
   Genes: ECP03022932_RS08635 and ECP03022932_RS08625 and ECP03022932_RS08630

12. lacaldehyde reductase (S-propane-1,2-diol forming), EC 1.1.1.77
   H+ + (S)-lactaldehyde + NADH <-> (S)-propane-1,2-diol + NAD+  (cytosol)
   Genes: ECP03022932_RS09560

13. Phosphoglycolate Phosphatase, EC 3.1.3.18
   2-phosphonatoglycolate(3-) + H2O -> glycolate + phosphate  (cytosol)
   Genes: ECP03022932_RS06235

14. (R,R)-tartrate carboxy-lyase (D-glycerate-forming), irreversible
   H+ + L-tartrate -> CO2 + D-glycerate  (cytosol)
   Genes: ECP03022932_RS14435 and ECP03022932_RS14435

15. L(+)-tartrate dehydratase, EC 4.2.1.32
   L-tartrate -> H2O + Oxaloacetate  (cytosol)
   Genes: ECP03022932_RS07725 or ECP03022932_RS07730

16. tartrate dehydrogenase, EC 1.1.1.93
   NAD+ + L-tartrate <-> H+ + NADH + Oxaloglycolate  (cytosol)
   Genes: ECP03022932_RS14435 and ECP03022932_RS14435

17. meso-Tartaric acid:NAD+ oxidoreductase, EC 1.1.1.93
   NAD+ + meso-Tartrate <-> H+ + NADH + Oxaloglycolate  (cytosol)
   Genes: ECP03022932_RS14435 and ECP03022932_RS14435